Pathway: Cobalamin transport and metabolism - Bacillus mycoides ATCC 6462
KEGG pathway bmyo04980
Organism: Bacillus mycoides ATCC 6462 (Prokaryotes > Bacteria > Bacilli > Bacillus)
Genes are placed on KEGG's reference pathway by orthology. The organism may not use every step.
Class: Organismal Systems > Digestive system

Interactions and regulation (reference wiring, genes placed by orthology)
* Key: -> activation, -| inhibition, => induced expression, =| repressed expression, --- binding, -+- dissociation, ..> indirect effect, -/- lost interaction, ... state change.
* yvqK -> Cob(II)alamin (binding/association)

Genes
* metH (BG05_1764): methionine synthase [K00548; EC 2.1.1.13]
* yvqK (BG05_4415): cob(I)yrinic acid a,c-diamide adenosyltransferase [K00798; EC 2.5.1.17]
